Lactobacillus plantarum strain P14 (Tjmoutinho/Lactobacillus): Aminobenzoate degradation
Organism: Lactiplantibacillus plantarum
3 reactions and 2 genes.
The model file names no subsystems; reactions are grouped by the subsystem or pathway that their identifiers have in BiGG, VMH, KEGG or MetaCyc, so a group may be only a fragment of its pathway.

- H2O + Benzamide -> NH3 + Benzoate in the cytosol. Acylamide aminohydrolase (EC 3.5.1.4), encoded by 1590_._351_._peg_._3330.
- H2O + DNTP <-> H+ + PNP + DETP in the cytosol. rxn03721 (EC 3.1.8.1), encoded by 1590_._351_._peg_._2879.
- H2O + Paraoxon <-> H+ + PNP + Diethylphosphoric acid in the cytosol. rxn03837 (EC 3.1.8.1), encoded by 1590_._351_._peg_._2879.